# Bacterial secretion system - Acetobacter pasteurianus IFO 3283-01
KEGG pathway apt03070
Organism: Acetobacter pasteurianus IFO 3283-01 (Prokaryotes > Bacteria > Alphaproteobacteria > Acetobacter)
Derived from the reference map by orthology, which does not show that the pathway is active here.
Class: Environmental Information Processing > Membrane transport

[Genes]
- tolC (APA01_12430): secretion system type I outer membrane protein TolC [K12340]
- APA01_15300: outer membrane efflux protein [K12340]
- hlyD (APA01_24460): multidrug resistance transporter HlyD/EmrA/FusE [K11003]
- APA01_24470: ABC transporter ATP-binding protein [K11004]
- secD (APA01_10580): protein translocase membrane subunit SecD [K12257]
- secF (APA01_10570): protein translocase membrane subunit SecF [K03074]
- secE (APA01_01130): protein translocase subunit SecE [K03073]
- secG (APA01_12260): protein translocase subunit SecG [K03075]
- secY (APA01_09510): protein translocase subunit SecY [K03076]
- yajC (APA01_18340): protein translocase subunit YajC [K03210]
- yidC (APA01_06660): translocase inner membrane component YidC [K03217]
- secA (APA01_26290): protein translocase subunit SecA [K03070; EC 7.4.2.8]
- ftsY (APA01_24640): cell division protein FtsY [K03110]
- secB (APA01_07990): protein translocase subunit SecB [K03071]
- ffh_srp54 (APA01_17180): signal recognition particle GTPase FFH/SRP54 [K03106; EC 3.6.5.4]
- tatAE (APA01_07330): protein translocase TatA/E [K03116]
- tatB (APA01_21140): Sec-independent protein translocase TatB [K03117]
- tatC (APA01_21130): Sec-independent protein translocase TatC [K03118]
